Transport, Inner Membrane in Salmonella enterica
Subsystem of all_models_refined (auz107/DS_Lab), a genome-scale metabolic model of Salmonella enterica. It holds 7 reactions and 1 gene.

1. Pyridoxal transport (PYDXtpp)
   Pyridoxal [periplasm] → Pyridoxal [cytosol]

2. Pyrdoxine transport (PYDXNtpp)
   Pyridoxine [periplasm] → Pyridoxine [cytosol]

3. hexanoate transport via proton symport, reversible (periplasm) (HEXt2rpp)
   H [periplasm] + Hexanoate-n-C60 [periplasm] ⇌ H [cytosol] + Hexanoate-n-C60 [cytosol]

4. 4-hydroxy-L-threonine transport (4HTHRtrpp)
   H [periplasm] + 4-Hydroxy-L-threonine [periplasm] ⇌ H [cytosol] + 4-Hydroxy-L-threonine [cytosol]
   Genes: STM3243

5. L-gulonate transport (GULNLtpp)
   H [periplasm] + L-gulonate [periplasm] ⇌ H [cytosol] + L-gulonate [cytosol]

6. 1-deoxy-d-xyluose transport (DXYLUDtpp)
   H [periplasm] + 1-deoxy-D-xylulose [periplasm] → H [cytosol] + 1-deoxy-D-xylulose [cytosol]

7. Formamide transport (FOAMtrpp)
   Formamide [cytosol] ⇌ Formamide [periplasm]